KBase model GCF_000299095.1: Naphthalene degradation
Organism: alpha proteobacterium HIMB5
3 reactions and 1 gene.
The model file names no subsystems; reactions are grouped by the subsystem or pathway that their identifiers have in BiGG, VMH, KEGG or MetaCyc, so a group may be only a fragment of its pathway.

1. salicylate,NADH:oxygen oxidoreductase (1-hydroxylating,decarboxylating), EC 1.14.13.1
   NADH + O2 + 2 H+ + 3-Methylsalicylate -> H2O + NAD + CO2 + 3-Methylcatechol  (cytosol)
   Genes: HIMB5_RS00700

2. salicylate,NADH:oxygen oxidoreductase (1-hydroxylating,decarboxylating), EC 1.14.13.1
   NADH + O2 + 2 H+ + m-Cresotic acid -> H2O + NAD + CO2 + 4-Methylcatechol  (cytosol)
   Genes: HIMB5_RS00700

3. salicylate,NADH:oxygen oxidoreductase (1-hydroxylating,decarboxylating), EC 1.14.13.1
   NADH + O2 + 2 H+ + 4-Hydroxymethylsalicylate -> H2O + NAD + CO2 + 4-Hydroxymethylcatechol  (cytosol)
   Genes: HIMB5_RS00700